Cardiolipin Biosynthesis CL(14:0/i-14:0/16:0/a-21:0) (SMP0202987, PW204680)

Organism: Homo sapiens
Category: Metabolic

Summary
Cardiolipin (CL) is an important component of the inner mitochondrial membrane where it constitutes about 20% of the total lipid composition. It is essential for the optimal function of numerous enzymes that are involved in mitochondrial energy metabolism (Wikipedia). Cardiolipin biosynthesis occurs mainly in the mitochondria, but there also exists an alternative synthesis route for CDP-diacylglycerol that takes place in the endoplasmic reticulum. This second route may supplement this pathway. All membrane-localized enzymes are coloured dark green in the image. First, dihydroxyacetone phosphate (or glycerone phosphate) from glycolysis is used by the cytosolic enzyme glycerol-3-phosphate dehydrogenase [NAD(+)] to synthesize sn-glycerol 3-phosphate. Second, the mitochondrial outer membrane enzyme glycerol-3-phosphate acyltransferase esterifies an acyl-group to the sn-1 position of sn-glycerol 3-phosphate to form 1-acyl-sn-glycerol 3-phosphate (lysophosphatidic acid or LPA). Third, the enzyme 1-acyl-sn-glycerol-3-phosphate acyltransferase converts LPA into phosphatidic acid (PA or 1,2-diacyl-sn-glycerol 3-phosphate) by esterifying an acyl-group to the sn-2 position of the glycerol backbone. PA is then transferred to the inner mitochondrial membrane to continue cardiolipin synthesis. Fourth, magnesium-dependent phosphatidate cytidylyltransferase catalyzes the conversion of PA into CDP-diacylglycerol. Fifth, CDP-diacylglycerol--glycerol-3-phosphate 3-phosphatidyltransferase synthesizes phosphatidylglycerophosphate (PGP). Sixth, phosphatidylglycerophosphatase and protein-tyrosine phosphatase dephosphorylates PGP to form phosphatidylglycerol (PG). Last, cardiolipin synthase catalyzes the synthesis of cardiolipin by transferring a phosphatidyl group from a second CDP-diacylglycerol to PG. It requires a divalent metal cation cofactor.

Proteins
Glycerol-3-phosphate dehydrogenase [NAD(+)], cytoplasmic (GPD1, P21695); 1-Acyl-sn-glycerol-3-phosphate acyltransferase epsilon (AGPAT5, Q9NUQ2); Phosphatidate cytidylyltransferase 2 (CDS2, O95674); CDP-diacylglycerol--glycerol-3-phosphate 3-phosphatidyltransferase, mitochondrial (PGS1, Q32NB8); Phosphatidylglycerophosphatase and protein-tyrosine phosphatase 1 (PTPMT1, Q8WUK0); Cardiolipin synthase (CRLS1, Q9UJA2); Glycerol-3-phosphate acyltransferase

Genes in the diagram
GPAM

Metabolites
Coenzyme A; Cytidine monophosphate; Cytidine triphosphate; Dihydroxyacetone phosphate; Glycerol 3-phosphate; Hydrogen Ion; Isotetradecanoyl-CoA; LysoPA(14:0/0:0); NAD; NADH; PG(16:0/16:0); Phosphate; Pyrophosphate; Tetradecanoyl-CoA ; Water

Reactions among these elements
1. Dihydroxyacetone phosphate + NADH => Glycerol 3-phosphate + NAD; catalysed by Glycerol-3-phosphate dehydrogenase [NAD(+)], cytoplasmic (GPD1)
2. Tetradecanoyl-CoA  + Glycerol 3-phosphate => Coenzyme A + LysoPA(14:0/0:0); catalysed by Glycerol-3-phosphate acyltransferase (GPAM), glycerol-3-phosphate acyltransferase

References
PMID 16678169, PMID 21173190, PMID 22409430, PMID 16460752, PMID 24549054, PMID 7772607, PMID 14702039, PMID 17974005